Glycerophospholipid metabolism in Weissella confusa LBAE C39-2
Subsystem of AGORA 1.03 Weissella confusa LBAE C39-2, a genome-scale metabolic model of Weissella confusa LBAE C39-2. It holds 121 reactions and 17 genes.

reaction | equation | compartment | EC | gene rule | PMID
AIHPDCOATA: 14-methyl-hexa-decanoyl-ACP[acyl-carrier-protein] transferase | 14-methyl-hexa-decanoyl-ACP + CoA <-> acyl carrier protein + fa12coa,Anteiso-C17:0 CoA Anteisoheptadecanoyl-CoA | cytosol | - | g.24438.CDS.1144 | -
2MBCOATA: 2-methylbutanoyl-CoA[acyl-carrier-protein] transferase | 2-methylbutanoyl-CoA(4-) + acyl carrier protein <-> 2-methylbutanoyl-ACP,2-methylbutyryl-ACP + CoA | cytosol | - | g.24438.CDS.1144 | -
AIPDCOATA: 12-methyl-tetra-decanoyl-ACP[acyl-carrier-protein] transferase | 12-methyl-tetra-decanoyl-ACP + CoA <-> acyl carrier protein + fa4coa,Anteiso-C15:0 CoA Anteisopentadecanoyl-CoA | cytosol | - | g.24438.CDS.1144 | -
IBCOATA: 2-methylpropionyl-CoA[acyl-carrier-protein] transferase | acyl carrier protein + isobutyryl-CoA(4-) <-> 2-methylpropionyl-ACP,isobutyryl-ACP + CoA | cytosol | - | g.24438.CDS.1144 | -
IHDCOATA: 14-methyl-pentadecanoyl-ACP[acyl-carrier-protein] transferase | 14-methyl-pentadecanoyl-ACP + CoA <-> acyl carrier protein + fa6coa,Iso-C16:0 CoA Isohexadecanoyl-CoA | cytosol | - | g.24438.CDS.1144 | -
IHPDCOATA: 15-methyl-hexa-decanoyl-ACP[acyl-carrier-protein] transferase | 15-methyl-hexa-decanoyl-ACP + CoA <-> acyl carrier protein + fa11coa, Iso-C17:0 CoA Isoheptadecanoyl-CoA | cytosol | - | g.24438.CDS.1144 | -
IPDCOATA: 13-methyl-tetra-decanoyl-ACP[acyl-carrier-protein] transferase | 13-methyl-tetra-decanoyl-ACP + CoA <-> acyl carrier protein + fa3coa,Iso-C15:0 CoA Isopentadecanoyl-CoA | cytosol | - | g.24438.CDS.1144 | -
ITDCOATA: 12-methyl-tridecanoyl-ACP[acyl-carrier-protein] transferase | 12-methyl-tridecanoyl-ACP + CoA <-> acyl carrier protein + fa1coa,Iso-C14:0 CoA Isotetradecanoyl-CoA | cytosol | - | g.24438.CDS.1144 | -
IVCOATA: 3-methylbutanoyl-CoA[acyl-carrier-protein] transferase | acyl carrier protein + Isovaleryl-CoA <-> 3-methylbutanoyl-ACP,isovaleryl-ACP + CoA | cytosol | - | g.24438.CDS.1144 | -
PMTCOATA: hexadecanoyl-ACP[acyl-carrier-protein] transferase | CoA + Palmitoyl-ACP (n-C16:0ACP) <-> acyl carrier protein + Palmitoyl-CoA (n-C16:0CoA) | cytosol | - | g.24438.CDS.1144 | -
STCOATA: stearyl-ACP[acyl-carrier-protein] transferase | CoA + Octadecanoyl-ACP (n-C18:0ACP) <-> acyl carrier protein + Stearoyl-CoA (n-C18:0CoA) | cytosol | - | g.24438.CDS.1144 | -
TDCOATA: tetradecanoyl-ACP[acyl-carrier-protein] transferase | CoA + Myristoyl-ACP (n-C14:0ACP) <-> acyl carrier protein + Tetradecanoyl-CoA (n-C14:0CoA) | cytosol | - | g.24438.CDS.1144 | -
ACOAAGPAT140: myristoyl-1-acylglycerol-3-phosphate O-acyltransferase | 1-tetradecanoyl-sn-glycerol 3-phosphate + Tetradecanoyl-CoA (n-C14:0CoA) -> CoA + 1,2-ditetradecanoyl-sn-glycerol 3-phosphate | cytosol | - | g.24438.CDS.4 | -
DASYN140: CDP-diacylglycerol synthetase (n-C14:0) | CTP + H+ + 1,2-ditetradecanoyl-sn-glycerol 3-phosphate -> CDP-1,2-ditetradecanoylglycerol + Diphosphate | cytosol | 2.7.7.41 | g.24438.CDS.1129 | -
PGSA140: Phosphatidylglycerol synthase (n-C14:0) | CDP-1,2-ditetradecanoylglycerol + Glycerol 3-phosphate -> CMP + H+ + Phosphatidylglycerophosphate (ditetradecanoyl, n-C14:0) | cytosol | - | g.24438.CDS.1257 | -
PSSA140: Phosphatidylserine syntase (n-C14:0) | CDP-1,2-ditetradecanoylglycerol + L-serine -> CMP + H+ + phosphatidylserine (ditetradecanoyl, n-C14:0) | cytosol | - | - | -
PSD140: Phosphatidylserine decarboxylase (n-C14:0) | H+ + phosphatidylserine (ditetradecanoyl, n-C14:0) -> CO2 + phosphatidylethanolamine (ditetradecanoyl, n-C14:0) | cytosol | - | - | -
ACOAAGPAT180: stearoyl-1-acylglycerol-3-phosphate O-acyltransferase | 1-octadecanoyl-sn-glycerol 3-phosphate + Stearoyl-CoA (n-C18:0CoA) -> CoA + 1,2-dioctadecanoyl-sn-glycerol 3-phosphate | cytosol | - | g.24438.CDS.4 | -
DASYN180: CDP-diacylglycerol synthetase (n-C18:0) | CTP + H+ + 1,2-dioctadecanoyl-sn-glycerol 3-phosphate -> CDP-1,2-dioctadecanoylglycerol + Diphosphate | cytosol | 2.7.7.41 | g.24438.CDS.1129 | -
PGSA180: Phosphatidylglycerol synthase (n-C18:0) | CDP-1,2-dioctadecanoylglycerol + Glycerol 3-phosphate -> CMP + H+ + Phosphatidylglycerophosphate (dioctadecanoyl, n-C18:0) | cytosol | 2.7.8.5 | g.24438.CDS.1257 | -
PGPP180: phosphatidylglycerol phosphate phosphatase (n-C18:0) | H2O + Phosphatidylglycerophosphate (dioctadecanoyl, n-C18:0) -> Phosphatidylglycerol (dioctadecanoyl, n-C18:0) + phosphate | cytosol | 3.1.3.27 | unknown gene | -
CLPNS180: stearoyl-cardiolipin synthase | 2 Phosphatidylglycerol (dioctadecanoyl, n-C18:0) <-> cardiolipin (tetraoctadecanoyl, n-C18:0) + Glycerol | cytosol | - | g.24438.CDS.1122 or g.24438.CDS.1990 | -
CLPNS140: myristoyl-cardiolipin synthase | 2 Phosphatidylglycerol (ditetradecanoyl, n-C14:0) <-> cardiolipin (tetratetradecanoyl, n-C14:0) + Glycerol | cytosol | - | g.24438.CDS.1990 or g.24438.CDS.1122 | -
CLPNS160: palmitoyl-cardiolipin synthase | 2 Phosphatidylglycerol (dihexadecanoyl, n-C16:0) <-> cardiolipin (tetrahexadecanoyl, n-C16:0) + Glycerol | cytosol | - | g.24438.CDS.1990 or g.24438.CDS.1122 | -
CLPNSAI15: anteisopentadecanoyl-cardiolipin synthase | 2 Phosphatidylglycerol (12-methyl-tetradecanoyl, anteiso-C15) <-> cardiolipin (12-methyl-tetradecanoyl, anteiso-C15) + Glycerol | cytosol | - | g.24438.CDS.1122 or g.24438.CDS.1990 | -
CLPNSAI17: anteisoheptadecanoyl-cardiolipin synthase | 2 Phosphatidylglycerol (14-methyl-hexadecanoyl, anteiso-C17) <-> cardiolipin (14-methyl-hexadecanoyl, anteiso-C17) + Glycerol | cytosol | - | g.24438.CDS.1990 or g.24438.CDS.1122 | -
CLPNSI14: isotetradecanoyl-cardiolipin synthase | 2 Phosphatidylglycerol (12-methyltridecanoyl, iso-C14) <-> cardiolipin (12-methyl-tridecanoyl, iso-C14) + Glycerol | cytosol | - | g.24438.CDS.1122 or g.24438.CDS.1990 | -
CLPNSI15: isopentadecanoyl-cardiolipin synthase | 2 Phosphatidylglycerol (13-methyltetradecanoyl, iso-C15) <-> cardiolipin (13-methyl-tetradecanoyl, iso-C15) + Glycerol | cytosol | - | g.24438.CDS.1990 or g.24438.CDS.1122 | -
CLPNSI16: isohexadecanoyl-cardiolipin synthase | 2 Phosphatidylglycerol (14-methylpentadecanoyl, iso-C16) <-> cardiolipin (14-methyl-pentadecanoyl, iso-C16) + Glycerol | cytosol | - | g.24438.CDS.1122 or g.24438.CDS.1990 | -
CLPNSI17: isoheptadecanoyl-cardiolipin synthase | 2 Phosphatidylglycerol (15-methyl-hexadecanoyl, iso-C17) <-> cardiolipin (15-methyl-hexadecanoyl, iso-C17) + Glycerol | cytosol | - | g.24438.CDS.1122 or g.24438.CDS.1990 | -
GLYK: Glycerol Kinase | ATP + Glycerol -> ADP + Glycerol 3-phosphate + H+ | cytosol | 2.7.1.30 | g.24438.CDS.1517 or g.24438.CDS.1250 | -
G3PAT120: glycerol-3-phosphate acyltransferase (C12:0) | Dodecanoyl-ACP (n-C12:0ACP) + Glycerol 3-phosphate -> 1-acyl-sn-glycerol 3-phosphate(2-) + acyl carrier protein | cytosol | 2.3.1.15 | g.24438.CDS.601 and g.24438.CDS.1802 | -
AGPAT120: 1-tetradecanoyl-sn-glycerol 3-phosphate O-acyltransferase (n-C12:0) | 1-acyl-sn-glycerol 3-phosphate(2-) + Dodecanoyl-ACP (n-C12:0ACP) -> acyl carrier protein + 1,2-didodecanoyl-sn-glycerol 3-phosphate | cytosol | 2.3.1.51 | g.24438.CDS.4 | -
DASYN120: CDP-diacylglycerol synthetase (n-C12:0) | CTP + H+ + 1,2-didodecanoyl-sn-glycerol 3-phosphate -> CDP-1,2-didodecanoylglycerol + Diphosphate | cytosol | 2.7.7.41 | g.24438.CDS.1129 | -
PGSA120: Phosphatidylglycerol synthase (n-C12:0) | CDP-1,2-didodecanoylglycerol + Glycerol 3-phosphate -> CMP + H+ + Phosphatidylglycerophosphate (didodecanoyl, n-C12:0) | cytosol | 2.7.8.5 | g.24438.CDS.1257 | -
PSSA120: Phosphatidylserine syntase (n-C12:0) | CDP-1,2-didodecanoylglycerol + L-serine -> CMP + H+ + phosphatidylserine (didodecanoyl, n-C12:0) | cytosol | 2.7.8.8 | - | -
PSD120: Phosphatidylserine decarboxylase (n-C12:0) | H+ + phosphatidylserine (didodecanoyl, n-C12:0) -> CO2 + phosphatidylethanolamine (didodecanoyl, n-C12:0) | cytosol | 4.1.1.65 | - | -
G3PAT140: glycerol-3-phosphate acyltransferase (C14:0) | Glycerol 3-phosphate + Myristoyl-ACP (n-C14:0ACP) -> 1-tetradecanoyl-sn-glycerol 3-phosphate + acyl carrier protein | cytosol | 2.3.1.15 | g.24438.CDS.601 and g.24438.CDS.1802 | -
AGPAT140: 1-tetradecanoyl-sn-glycerol 3-phosphate O-acyltransferase (n-C14:0) | 1-tetradecanoyl-sn-glycerol 3-phosphate + Myristoyl-ACP (n-C14:0ACP) -> acyl carrier protein + 1,2-ditetradecanoyl-sn-glycerol 3-phosphate | cytosol | 2.3.1.51 | g.24438.CDS.4 | -
G3PAT141: glycerol-3-phosphate acyltransferase (C14:1) | Glycerol 3-phosphate + cis-tetradec-7-enoyl-[acyl-carrier protein] (n-C14:1) -> 1-tetradec-7-enoyl-sn-glycerol 3-phosphate + acyl carrier protein | cytosol | 2.3.1.15 | g.24438.CDS.1802 and g.24438.CDS.601 | -
AGPAT141: 1-tetradec-7-enoyl-sn-glycerol 3-phosphate O-acyltransferase (n-C14:1) | 1-tetradec-7-enoyl-sn-glycerol 3-phosphate + cis-tetradec-7-enoyl-[acyl-carrier protein] (n-C14:1) -> acyl carrier protein + 1,2-ditetradec-7-enoyl-sn-glycerol 3-phosphate | cytosol | 2.3.1.51 | g.24438.CDS.4 | -
DASYN141: CDP-diacylglycerol synthetase (n-C14:1) | CTP + H+ + 1,2-ditetradec-7-enoyl-sn-glycerol 3-phosphate -> CDP-1,2-ditetradec-7-enoylglycerol + Diphosphate | cytosol | 2.7.7.41 | g.24438.CDS.1129 | -
PGSA141: Phosphatidylglycerol synthase (n-C14:1) | CDP-1,2-ditetradec-7-enoylglycerol + Glycerol 3-phosphate -> CMP + H+ + Phosphatidylglycerophosphate (ditetradec-7-enoyl, n-C14:1) | cytosol | - | g.24438.CDS.1257 | -
G3PAT160: glycerol-3-phosphate acyltransferase (C16:0) | Glycerol 3-phosphate + Palmitoyl-ACP (n-C16:0ACP) -> 1-hexadecanoyl-sn-glycerol 3-phosphate + acyl carrier protein | cytosol | 2.3.1.15 | g.24438.CDS.601 and g.24438.CDS.1802 | -
ACOAAGPAT160: palmitoyl-1-acylglycerol-3-phosphate O-acyltransferase | 1-hexadecanoyl-sn-glycerol 3-phosphate + Palmitoyl-CoA (n-C16:0CoA) -> CoA + 1,2-dihexadecanoyl-sn-glycerol 3-phosphate | cytosol | - | g.24438.CDS.4 | -
DASYN160: CDP-diacylglycerol synthetase (n-C16:0) | CTP + H+ + 1,2-dihexadecanoyl-sn-glycerol 3-phosphate -> CDP-1,2-dihexadecanoylglycerol + Diphosphate | cytosol | 2.7.7.41 | g.24438.CDS.1129 | -
PGSA160: Phosphatidylglycerol synthase (n-C16:0) | CDP-1,2-dihexadecanoylglycerol + Glycerol 3-phosphate -> CMP + H+ + Phosphatidylglycerophosphate (dihexadecanoyl, n-C16:0) | cytosol | 2.7.8.5 | g.24438.CDS.1257 | -
PSSA160: Phosphatidylserine syntase (n-C16:0) | CDP-1,2-dihexadecanoylglycerol + L-serine -> CMP + H+ + phosphatidylserine (dihexadecanoyl, n-C16:0) | cytosol | 2.7.8.8 | - | -
PSD160: Phosphatidylserine decarboxylase (n-C16:0) | H+ + phosphatidylserine (dihexadecanoyl, n-C16:0) -> CO2 + phosphatidylethanolamine (dihexadecanoyl, n-C16:0) | cytosol | 4.1.1.65 | - | -
AGPAT160: 1-hexadecanoyl-sn-glycerol 3-phosphate O-acyltransferase (n-C16:0) | 1-hexadecanoyl-sn-glycerol 3-phosphate + Palmitoyl-ACP (n-C16:0ACP) -> acyl carrier protein + 1,2-dihexadecanoyl-sn-glycerol 3-phosphate | cytosol | 2.3.1.51 | g.24438.CDS.4 | -
G3PAT161: glycerol-3-phosphate acyltransferase (C16:1) | Glycerol 3-phosphate + cis-hexadec-9-enoyl-[acyl-carrier protein] (n-C16:1) -> 1-hexadec-9-enoyl-sn-glycerol 3-phosphate + acyl carrier protein | cytosol | 2.3.1.15 | g.24438.CDS.601 and g.24438.CDS.1802 | -
AGPAT161: 1-hexadec-7-enoyl-sn-glycerol 3-phosphate O-acyltransferase (n-C16:1) | 1-hexadec-9-enoyl-sn-glycerol 3-phosphate + cis-hexadec-9-enoyl-[acyl-carrier protein] (n-C16:1) -> acyl carrier protein + 1,2-dihexadec-9-enoyl-sn-glycerol 3-phosphate | cytosol | 2.3.1.51 | g.24438.CDS.4 | -
DASYN161: CDP-diacylglycerol synthetase (n-C16:1) | CTP + H+ + 1,2-dihexadec-9-enoyl-sn-glycerol 3-phosphate -> CDP-1,2-dihexadec-9-enoylglycerol + Diphosphate | cytosol | 2.7.7.41 | g.24438.CDS.1129 | -
PGSA161: Phosphatidylglycerol synthase (n-C16:1) | CDP-1,2-dihexadec-9-enoylglycerol + Glycerol 3-phosphate -> CMP + H+ + Phosphatidylglycerophosphate (dihexadec-9-enoyl, n-C16:1) | cytosol | 2.7.8.5 | g.24438.CDS.1257 | -
G3PAT180: glycerol-3-phosphate acyltransferase (C18:0) | Glycerol 3-phosphate + Octadecanoyl-ACP (n-C18:0ACP) -> 1-octadecanoyl-sn-glycerol 3-phosphate + acyl carrier protein | cytosol | 2.3.1.15 | g.24438.CDS.1802 and g.24438.CDS.601 | -
AGPAT180: 1-octadecanoyl-sn-glycerol 3-phosphate O-acyltransferase (n-C18:0) | 1-octadecanoyl-sn-glycerol 3-phosphate + Octadecanoyl-ACP (n-C18:0ACP) -> acyl carrier protein + 1,2-dioctadecanoyl-sn-glycerol 3-phosphate | cytosol | 2.3.1.51 | g.24438.CDS.4 | -
PAPA180: Phosphatidate phosphatase (n-C18:0) | H2O + 1,2-dioctadecanoyl-sn-glycerol 3-phosphate -> 1,2-Diacyl-sn-glycerol (dioctadecanoyl, n-C18:0) + phosphate | cytosol | - | - | -
DAGK180: diacylglycerol kinase (n-C18:0) | 1,2-Diacyl-sn-glycerol (dioctadecanoyl, n-C18:0) + ATP -> ADP + H+ + 1,2-dioctadecanoyl-sn-glycerol 3-phosphate | cytosol | - | g.24438.CDS.1205 | -
G3PAT181: glycerol-3-phosphate acyltransferase (C18:1) | Glycerol 3-phosphate + cis-octadec-11-enoyl-[acyl-carrier protein] (n-C18:1) -> 1-octadec-11-enoyl-sn-glycerol 3-phosphate + acyl carrier protein | cytosol | 2.3.1.15 | g.24438.CDS.601 and g.24438.CDS.1802 | -
AGPAT181: 1-octadec-7-enoyl-sn-glycerol 3-phosphate O-acyltransferase (n-C18:1) | 1-octadec-11-enoyl-sn-glycerol 3-phosphate + cis-octadec-11-enoyl-[acyl-carrier protein] (n-C18:1) -> acyl carrier protein + 1,2-dioctadec-11-enoyl-sn-glycerol 3-phosphate | cytosol | 2.3.1.51 | g.24438.CDS.4 | -
DASYN181: CDP-diacylglycerol synthetase (n-C18:1) | CTP + H+ + 1,2-dioctadec-11-enoyl-sn-glycerol 3-phosphate -> CDP-1,2-dioctadec-11-enoylglycerol + Diphosphate | cytosol | 2.7.7.41 | g.24438.CDS.1129 | -
PGSA181: Phosphatidylglycerol synthase (n-C18:1) | CDP-1,2-dioctadec-11-enoylglycerol + Glycerol 3-phosphate -> CMP + H+ + Phosphatidylglycerophosphate (dioctadec-11-enoyl, n-C18:1) | cytosol | 2.7.8.5 | g.24438.CDS.1257 | -
PSSA181: Phosphatidylserine syntase (n-C18:1) | CDP-1,2-dioctadec-11-enoylglycerol + L-serine -> CMP + H+ + phosphatidylserine (dioctadec-11-enoyl, n-C18:1) | cytosol | 2.7.8.8 | - | -
PSD181: Phosphatidylserine decarboxylase (n-C18:1) | H+ + phosphatidylserine (dioctadec-11-enoyl, n-C18:1) -> CO2 + phosphatidylethanolamine (dioctadec-11-enoyl, n-C18:1) | cytosol | 4.1.1.65 | - | -
G3PATAI15: anteisopentadecanoyl-glycerol-3-phosphate O-acyltransferase | fa4coa,Anteiso-C15:0 CoA Anteisopentadecanoyl-CoA + Glycerol 3-phosphate + H+ -> 1-anteisopentadecanoyl-sn-glycerol 3-phosphate (12-methyl-tetradecanoyl, anteiso-C15) + CoA | cytosol | - | g.24438.CDS.1802 and g.24438.CDS.601 | -
ACOAAGPATAI15: anteisopentadecanoyl-1-acylglycerol-3-phosphate O-acyltransferase | 1-anteisopentadecanoyl-sn-glycerol 3-phosphate (12-methyl-tetradecanoyl, anteiso-C15) + fa4coa,Anteiso-C15:0 CoA Anteisopentadecanoyl-CoA -> CoA + H+ + 1,2-dianteisopentadecanoyl-sn-glycerol 3-phosphate (12-methyl-tetradecanoyl, anteiso-C15) | cytosol | - | g.24438.CDS.4 | -
DASYNAI15: anteisopentadecanoyl-phosphatidate cytidylyltransferase | CTP + H+ + 1,2-dianteisopentadecanoyl-sn-glycerol 3-phosphate (12-methyl-tetradecanoyl, anteiso-C15) -> CDP-1,2-dianteisopentadecanoylglycerol (12-methyl-tetradecanoyl, anteiso-C15) + Diphosphate | cytosol | - | g.24438.CDS.1129 | -
PGSAAI15: anteisopentadecanoyl-CDPdiacylglycerolsn-glycerol-3-phosphate 3-phosphatidyltransferase | CDP-1,2-dianteisopentadecanoylglycerol (12-methyl-tetradecanoyl, anteiso-C15) + Glycerol 3-phosphate -> CMP + H+ + Phosphatidylglycerophosphate (12-methyl-tetradecanoyl, anteiso-C15) | cytosol | - | g.24438.CDS.1257 | -
G3PATAI17: anteisoheptadecanoyl-glycerol-3-phosphate O-acyltransferase | fa12coa,Anteiso-C17:0 CoA Anteisoheptadecanoyl-CoA + Glycerol 3-phosphate -> 1-anteisoheptadecanoyl-sn-glycerol 3-phosphate (14-methyl-hexadecanoyl, anteiso-C17) + CoA | cytosol | - | g.24438.CDS.1802 and g.24438.CDS.601 | -
ACOAAGPATAI17: anteisoheptadecanoyl-1-acylglycerol-3-phosphate O-acyltransferase | 1-anteisoheptadecanoyl-sn-glycerol 3-phosphate (14-methyl-hexadecanoyl, anteiso-C17) + fa12coa,Anteiso-C17:0 CoA Anteisoheptadecanoyl-CoA -> CoA + 1,2-dianteisoheptadecanoyl-sn-glycerol 3-phosphate (14-methyl-hexadecanoyl, anteiso-C17) | cytosol | - | g.24438.CDS.4 | -
DASYNAI17: anteisoheptadecanoyl-phosphatidate cytidylyltransferase | CTP + H+ + 1,2-dianteisoheptadecanoyl-sn-glycerol 3-phosphate (14-methyl-hexadecanoyl, anteiso-C17) -> CDP-1,2-dianteisoheptadecanoylglycerol (14-methyl-hexadecanoyl, anteiso-C17) + Diphosphate | cytosol | - | g.24438.CDS.1129 | -
PGSAAI17: anteisoheptadecanoyl-CDPdiacylglycerolsn-glycerol-3-phosphate 3-phosphatidyltransferase | CDP-1,2-dianteisoheptadecanoylglycerol (14-methyl-hexadecanoyl, anteiso-C17) + Glycerol 3-phosphate -> CMP + H+ + Phosphatidylglycerophosphate (14-methyl-hexadecanoyl, anteiso-C17) | cytosol | - | g.24438.CDS.1257 | -
PGPPAI17: anteisoheptadecanoyl-Phosphatidylglycerophosphate phosphohydrolase | H2O + Phosphatidylglycerophosphate (14-methyl-hexadecanoyl, anteiso-C17) -> Phosphatidylglycerol (14-methyl-hexadecanoyl, anteiso-C17) + phosphate | cytosol | - | unknown gene | -
PSSAAI17: anteisoheptadecanoyl-CDPdiacylglycerol-serine O-phosphatidyltransferase | CDP-1,2-dianteisoheptadecanoylglycerol (14-methyl-hexadecanoyl, anteiso-C17) + L-serine -> CMP + H+ + Phosphatidylserine (14-methyl-hexadecanoyl, anteiso-C17) | cytosol | - | unknown gene | -
PSDAI17: anteisoheptadecanoyl-phosphatidylserine decarboxylase | H+ + Phosphatidylserine (14-methyl-hexadecanoyl, anteiso-C17) -> CO2 + Phosphatidylethanolamine (14-methyl-hexadecanoyl, anteiso-C17) | cytosol | - | unknown gene | -
PAAI17P: anteisoheptadecanoyl-phosphatidic acid phosphatase | H2O + 1,2-dianteisoheptadecanoyl-sn-glycerol 3-phosphate (14-methyl-hexadecanoyl, anteiso-C17) -> 1,2-Dianteisoheptadecanoyl-sn-glycerol + phosphate | cytosol | - | - | -
AIHDUDPMG: anteisoheptadecanoyl-UDP-glucosyltransferase (monoglucosyl) | 1,2-Dianteisoheptadecanoyl-sn-glycerol + UDPglucose <-> H+ + Monoglucosyl-1,2 dianteisoheptadecanoylglycerol + UDP | cytosol | - | unknown gene | -
AIHDUPDG: anteisoheptadecanoyl-UDP-glucosyltransferase (diglucosyl) | Monoglucosyl-1,2 dianteisoheptadecanoylglycerol + UDPglucose <-> Diglucosyl-1,2 dianteisoheptadecanoylglycerol + H+ + UDP | cytosol | - | unknown gene | -
IAHDGK: anteisoheptadecanoyl-Diacylglycerol kinase | 1,2-Dianteisoheptadecanoyl-sn-glycerol + ATP -> ADP + H+ + 1,2-dianteisoheptadecanoyl-sn-glycerol 3-phosphate (14-methyl-hexadecanoyl, anteiso-C17) | cytosol | - | g.24438.CDS.1205 | -
G3PATI14: isotetradecanoyl-glycerol-3-phosphate O-acyltransferase | Glycerol 3-phosphate + H+ + fa1coa,Iso-C14:0 CoA Isotetradecanoyl-CoA -> 1-isotetradecanoyl-sn-glycerol 3-phosphate (12-methyl-tridecanoyl, iso-C14) + CoA | cytosol | - | g.24438.CDS.1802 and g.24438.CDS.601 | -
ACOAAGPATI14: isotetradecanoyl-1-acylglycerol-3-phosphate O-acyltransferase | 1-isotetradecanoyl-sn-glycerol 3-phosphate (12-methyl-tridecanoyl, iso-C14) + fa1coa,Iso-C14:0 CoA Isotetradecanoyl-CoA -> CoA + H+ + 1,2-diisotetradecanoyl-sn-glycerol 3-phosphate (12-methyl-tridecanoyl, iso-C14) | cytosol | - | g.24438.CDS.4 | -
DASYNI14: isotetradecanoyl-phosphatidate cytidylyltransferase | CTP + H+ + 1,2-diisotetradecanoyl-sn-glycerol 3-phosphate (12-methyl-tridecanoyl, iso-C14) -> CDP-1,2-diisotetradecanoylglycerol (12-methyl-tridecanoyl, iso-C14) + Diphosphate | cytosol | - | g.24438.CDS.1129 | -
PGSAI14: isotetradecanoyl-CDPdiacylglycerolsn-glycerol-3-phosphate 3-phosphatidyltransferase | CDP-1,2-diisotetradecanoylglycerol (12-methyl-tridecanoyl, iso-C14) + Glycerol 3-phosphate -> CMP + H+ + Phosphatidylglycerophosphate (12-methyltridecanoyl, iso-C14) | cytosol | - | g.24438.CDS.1257 | -
G3PATI15: isopentadecanoyl-glycerol-3-phosphate O-acyltransferase | Glycerol 3-phosphate + H+ + fa3coa,Iso-C15:0 CoA Isopentadecanoyl-CoA -> 1-isopentadecanoyl-sn-glycerol 3-phosphate (13-methyl-tetradecanoyl, iso-C15) + CoA | cytosol | - | g.24438.CDS.1802 and g.24438.CDS.601 | -
ACOAAGPATI15: isopentadecanoyl-1-acylglycerol-3-phosphate O-acyltransferase | 1-isopentadecanoyl-sn-glycerol 3-phosphate (13-methyl-tetradecanoyl, iso-C15) + fa3coa,Iso-C15:0 CoA Isopentadecanoyl-CoA -> CoA + H+ + 1,2-diisopentadecanoyl-sn-glycerol 3-phosphate (13-methyl-tetradecanoyl, iso-C15) | cytosol | - | g.24438.CDS.4 | -
DASYNI15: isopentadecanoyl-phosphatidate cytidylyltransferase | CTP + H+ + 1,2-diisopentadecanoyl-sn-glycerol 3-phosphate (13-methyl-tetradecanoyl, iso-C15) -> CDP-1,2-diisopentadecanoylglycerol (13-methyl-tetradecanoyl, iso-C15) + Diphosphate | cytosol | - | g.24438.CDS.1129 | -
PGSAI15: isopentadecanoyl-CDPdiacylglycerolsn-glycerol-3-phosphate 3-phosphatidyltransferase | CDP-1,2-diisopentadecanoylglycerol (13-methyl-tetradecanoyl, iso-C15) + Glycerol 3-phosphate -> CMP + H+ + Phosphatidylglycerophosphate (13-methyltetradecanoyl, iso-C15) | cytosol | - | g.24438.CDS.1257 | -
G3PATI16: isohexadecanoyl-glycerol-3-phosphate O-acyltransferase | Glycerol 3-phosphate + H+ + fa6coa,Iso-C16:0 CoA Isohexadecanoyl-CoA -> 1-isohexadecanoyl-sn-glycerol 3-phosphate (14-methyl-pentadecanoyl, iso-C16) + CoA | cytosol | - | g.24438.CDS.601 and g.24438.CDS.1802 | -
ACOAAGPATI16: isohexadecanoyl-1-acylglycerol-3-phosphate O-acyltransferase | 1-isohexadecanoyl-sn-glycerol 3-phosphate (14-methyl-pentadecanoyl, iso-C16) + fa6coa,Iso-C16:0 CoA Isohexadecanoyl-CoA -> CoA + H+ + 1,2-diisohexadecanoyl-sn-glycerol 3-phosphate (14-methyl-pentadecanoyl, iso-C16) | cytosol | - | g.24438.CDS.4 | -
DASYNI16: isohexadecanoyl-phosphatidate cytidylyltransferase | CTP + H+ + 1,2-diisohexadecanoyl-sn-glycerol 3-phosphate (14-methyl-pentadecanoyl, iso-C16) -> CDP-1,2-diisohexadecanoylglycerol (14-methyl-pentadecanoyl, iso-C16) + Diphosphate | cytosol | - | g.24438.CDS.1129 | -
PGSAI16: isohexadecanoyl-CDPdiacylglycerolsn-glycerol-3-phosphate 3-phosphatidyltransferase | CDP-1,2-diisohexadecanoylglycerol (14-methyl-pentadecanoyl, iso-C16) + Glycerol 3-phosphate -> CMP + H+ + Phosphatidylglycerophosphate (14-methylpentadecanoyl, iso-C16) | cytosol | - | g.24438.CDS.1257 | -
G3PATI17: isoheptadecanoyl-glycerol-3-phosphate O-acyltransferase | Glycerol 3-phosphate + fa11coa, Iso-C17:0 CoA Isoheptadecanoyl-CoA -> 1-isoheptadecanoyl-sn-glycerol 3-phosphate (15-methyl-hexadecanoyl, iso-C17) + CoA | cytosol | - | g.24438.CDS.601 and g.24438.CDS.1802 | -
ACOAAGPATI17: isoheptadecanoyl-1-acylglycerol-3-phosphate O-acyltransferase | 1-isoheptadecanoyl-sn-glycerol 3-phosphate (15-methyl-hexadecanoyl, iso-C17) + fa11coa, Iso-C17:0 CoA Isoheptadecanoyl-CoA -> CoA + 1,2-diisoheptadecanoyl-sn-glycerol 3-phosphate (15-methyl-hexadecanoyl, iso-C17) | cytosol | - | g.24438.CDS.4 | -
DASYNI17: isoheptadecanoyl-phosphatidate cytidylyltransferase | CTP + H+ + 1,2-diisoheptadecanoyl-sn-glycerol 3-phosphate (15-methyl-hexadecanoyl, iso-C17) -> CDP-1,2-diisoheptadecanoylglycerol (15-methyl-hexadecanoyl, iso-C17) + Diphosphate | cytosol | - | g.24438.CDS.1129 | -
PGSAI17: isoheptadecanoyl-CDPdiacylglycerolsn-glycerol-3-phosphate 3-phosphatidyltransferase | CDP-1,2-diisoheptadecanoylglycerol (15-methyl-hexadecanoyl, iso-C17) + Glycerol 3-phosphate -> CMP + H+ + Phosphatidylglycerophosphate (15-methyl-hexadecanoyl, iso-C17) | cytosol | - | g.24438.CDS.1257 | -
PGPPI17: isoheptadecanoyl-Phosphatidylglycerophosphate phosphohydrolase | H2O + Phosphatidylglycerophosphate (15-methyl-hexadecanoyl, iso-C17) -> Phosphatidylglycerol (15-methyl-hexadecanoyl, iso-C17) + phosphate | cytosol | - | unknown gene | -
PSSAI17: isoheptadecanoyl-CDPdiacylglycerol-serine O-phosphatidyltransferase | CDP-1,2-diisoheptadecanoylglycerol (15-methyl-hexadecanoyl, iso-C17) + L-serine -> CMP + H+ + Phosphatidylserine (15-methyl-hexadecanoyl, iso-C17) | cytosol | - | unknown gene | -
PSDI17: isoheptadecanoyl-phosphatidylserine decarboxylase | H+ + Phosphatidylserine (15-methyl-hexadecanoyl, iso-C17) -> CO2 + Phosphatidylethanolamine (15-methyl-hexadecanoyl, iso-C17) | cytosol | - | unknown gene | -
PAI17P: isoheptadecanoyl-phosphatidic acid phosphatase | H2O + 1,2-diisoheptadecanoyl-sn-glycerol 3-phosphate (15-methyl-hexadecanoyl, iso-C17) -> 1,2-Diisoheptadecanoyl-sn-glycerol + phosphate | cytosol | - | - | -
IHDGK: isoheptadecanoyl-Diacylglycerol kinase | 1,2-Diisoheptadecanoyl-sn-glycerol + ATP -> ADP + H+ + 1,2-diisoheptadecanoyl-sn-glycerol 3-phosphate (15-methyl-hexadecanoyl, iso-C17) | cytosol | - | g.24438.CDS.1205 | -
G3PCT: glycerol-3-phosphate cytidylyltransferase | CTP + Glycerol 3-phosphate + H+ -> CDPglycerol + Diphosphate | cytosol | 2.7.7.39 | unknown gene | -
G3PD1: Glycerol-3-Phosphate Dehydrogenase (NAD) | Glycerol 3-phosphate + NAD+ <-> Dihydroxyacetone phosphate + H+ + NADH | cytosol | 1.1.1.8, 1.1.1.94 | g.24438.CDS.761 or g.24438.CDS.761 | -
G3PD2: glycerol-3-phosphate dehydrogenase (NADP) | Glycerol 3-phosphate + NADP+ <-> Dihydroxyacetone phosphate + H+ + NADPH | cytosol | 1.1.1.94 | g.24438.CDS.761 or g.24438.CDS.761 | -
PSSA180: Phosphatidylserine syntase (n-C18:0) | CDP-1,2-dioctadecanoylglycerol + L-serine -> CMP + H+ + phosphatidylserine (dioctadecanoyl, n-C18:0) | cytosol | 2.7.8.8 | unknown gene | -
PSD180: Phosphatidylserine decarboxylase (n-C18:0) | H+ + phosphatidylserine (dioctadecanoyl, n-C18:0) -> CO2 + phosphatidylethanolamine (dioctadecanoyl, n-C18:0) | cytosol | 4.1.1.65 | unknown gene | -
APAT: apolipoprotein N acyl transferase | Acetyl-CoA + H2O + 2,3,4,5-Tetrahydrodipicolinate <-> N Acetyl L 2 amino 6 oxopimelate + CoA | cytosol | - | g.24438.CDS.404 | -
DAGK120: diacylglycerol kinase (n-C12:0) | 1,2-Diacyl-sn-glycerol (didodecanoyl, n-C12:0) + ATP -> ADP + H+ + 1,2-didodecanoyl-sn-glycerol 3-phosphate | cytosol | - | g.24438.CDS.1205 | -
DAGK140: diacylglycerol kinase (n-C14:0) | 1,2-Diacyl-sn-glycerol (ditetradecanoyl, n-C14:0) + ATP -> ADP + H+ + 1,2-ditetradecanoyl-sn-glycerol 3-phosphate | cytosol | - | g.24438.CDS.1205 | -
DAGK141: diacylglycerol kinase (n-C14:1) | 1,2-Diacyl-sn-glycerol (ditetradec-7-enoyl, n-C14:1) + ATP -> ADP + H+ + 1,2-ditetradec-7-enoyl-sn-glycerol 3-phosphate | cytosol | - | g.24438.CDS.1205 | -
DAGK160: diacylglycerol kinase (n-C16:0) | 1,2-Diacyl-sn-glycerol (dihexadecanoyl, n-C16:0) + ATP -> ADP + H+ + 1,2-dihexadecanoyl-sn-glycerol 3-phosphate | cytosol | 2.7.1.107 | g.24438.CDS.1205 | -
DAGK161: diacylglycerol kinase (n-C16:1) | 1,2-Diacyl-sn-glycerol (dihexadec-9-enoyl, n-C16:1) + ATP -> ADP + H+ + 1,2-dihexadec-9-enoyl-sn-glycerol 3-phosphate | cytosol | - | g.24438.CDS.1205 | -
DAGK181: diacylglycerol kinase (n-C18:1) | 1,2-Diacyl-sn-glycerol (dioctadec-11-enoyl, n-C18:1) + ATP -> ADP + H+ + 1,2-dioctadec-11-enoyl-sn-glycerol 3-phosphate | cytosol | - | g.24438.CDS.1205 | -
GPDDA1: Glycerophosphodiester Phosphodiesterase (Glycerophosphocholine) | sn-Glycero-3-phosphocholine + H2O -> Choline + Glycerol 3-phosphate + H+ | cytosol | 3.1.4.2, 3.1.4.46 | g.24438.CDS.1368 or g.24438.CDS.1981 | -
CHOLK: Choline Kinase | ATP + Choline -> ADP + choline phosphate(1-) + H+ | cytosol | 2.7.1.32 | g.24438.CDS.505 | -
GPDDA2: Glycerophosphodiester phosphodiesterase (Glycerophosphoethanolamine) | sn-Glycero-3-phosphoethanolamine + H2O -> Ethanolamine + Glycerol 3-phosphate + H+ | cytosol | 3.1.4.2, 3.1.4.46 | g.24438.CDS.1981 or g.24438.CDS.1368 | -
GPDDA4: Glycerophosphodiester phosphodiesterase (Glycerophosphoglycerol) | Glycerophosphoglycerol + H2O -> Glycerol 3-phosphate + Glycerol + H+ | cytosol | 3.1.4.46 | g.24438.CDS.1368 or g.24438.CDS.1981 | -
IAPDGK: anteisopentadecanoyl-Diacylglycerol kinase | 1,2-Dianteisopentadecanoyl-sn-glycerol + ATP -> ADP + H+ + 1,2-dianteisopentadecanoyl-sn-glycerol 3-phosphate (12-methyl-tetradecanoyl, anteiso-C15) | cytosol | - | g.24438.CDS.1205 | -
IHXDGK: isohexadecanoyl-Diacylglycerol kinase | 1,2-Diisohexadecanoyl-sn-glycerol + ATP -> ADP + H+ + 1,2-diisohexadecanoyl-sn-glycerol 3-phosphate (14-methyl-pentadecanoyl, iso-C16) | cytosol | - | g.24438.CDS.1205 | -
IPDGK: isopentadecanoyl-Diacylglycerol kinase | 1,2-Diisopentadecanoyl-sn-glycerol + ATP -> ADP + H+ + 1,2-diisopentadecanoyl-sn-glycerol 3-phosphate (13-methyl-tetradecanoyl, iso-C15) | cytosol | - | g.24438.CDS.1205 | -
ITDGK: isotetradecanoyl-Diacylglycerol kinase | 1,2-Diisotetradecanoyl-sn-glycerol + ATP -> ADP + H+ + 1,2-diisotetradecanoyl-sn-glycerol 3-phosphate (12-methyl-tridecanoyl, iso-C14) | cytosol | - | g.24438.CDS.1205 | -
PETHCT: Phosphoethanolamine Cytidyltransferase | CTP + O-phosphonatoethanaminium(1-) + H+ -> CDP-ethanolamine(1-) + Diphosphate | cytosol | 2.7.7.14 | g.24438.CDS.1935 | -

Genes: g.24438.CDS.1144, g.24438.CDS.4, g.24438.CDS.404, g.24438.CDS.505, g.24438.CDS.1990, g.24438.CDS.1122, g.24438.CDS.1205, g.24438.CDS.1129, g.24438.CDS.601, g.24438.CDS.1802, g.24438.CDS.761, g.24438.CDS.1517, g.24438.CDS.1250, g.24438.CDS.1368, g.24438.CDS.1981, g.24438.CDS.1935, g.24438.CDS.1257